Oleispira_sp_MAG_04_testmultiplegenomes (TheMEMOLab/SalmonMicrobialGenomeAtlas_SMGA): Reactions with no subsystem (part 3 of 3)
Organism: an organism or community that the file does not name
308 reactions and 231 genes.

220. stearoyl 1 acylglycerol 3 phosphate O acyltransferase, EC 2.3.1.51
   H+ + Stearoyl-CoA (n-C18:0CoA) + 1-octadecanoyl-sn-glycerol 3-phosphate => CoA + 1,2-dioctadecanoyl-sn-glycerol 3-phosphate  (cytosol)
   Genes: Oleispira_sp._MAG_04__testmultiplegenomes.RAST.CDS.3086 or Oleispira_sp._MAG_04__testmultiplegenomes.RAST.CDS.886

221. CDP diacylglycerol synthetase n C18 0, EC 2.7.7.41
   CTP + 1,2-dioctadecanoyl-sn-glycerol 3-phosphate => H+ + Diphosphate + CDP-1,2-dioctadecanoylglycerol  (cytosol)
   Genes: Oleispira_sp._MAG_04__testmultiplegenomes.RAST.CDS.1903 or Oleispira_sp._MAG_04__testmultiplegenomes.RAST.CDS.2258

222. CDP diacylglycerol synthetase n C16 1, EC 2.7.7.41
   CTP + 1,2-dihexadec-9-enoyl-sn-glycerol 3-phosphate => H+ + Diphosphate + CDP-1,2-dihexadec-9-enoylglycerol  (cytosol)
   Genes: Oleispira_sp._MAG_04__testmultiplegenomes.RAST.CDS.1903 or Oleispira_sp._MAG_04__testmultiplegenomes.RAST.CDS.2258

223. CDP diacylglycerol synthetase n C14 1, EC 2.7.7.41
   CTP + 1,2-ditetradec-7-enoyl-sn-glycerol 3-phosphate => H+ + Diphosphate + CDP-1,2-ditetradec-7-enoylglycerol  (cytosol)
   Genes: Oleispira_sp._MAG_04__testmultiplegenomes.RAST.CDS.1903 or Oleispira_sp._MAG_04__testmultiplegenomes.RAST.CDS.2258

224. myristoyl CoA hydrolase, EC 3.1.2.2
   H2O + Tetradecanoyl-CoA (n-C14:0CoA) => H+ + CoA + Tetradecanoate (n-C14:0)  (cytosol)
   Genes: Oleispira_sp._MAG_04__testmultiplegenomes.RAST.CDS.3625

225. aldehyde dehydrogenase glyoxylate NAD
   H2O + NAD+ + Glyoxylate <=> 2 H+ + NADH + Oxalate  (cytosol)
   Genes: Oleispira_sp._MAG_04__testmultiplegenomes.RAST.CDS.3184 or Oleispira_sp._MAG_04__testmultiplegenomes.RAST.CDS.582

226. aldehyde dehydrogenase aminoacetaldehyde NAD
   H2O + NAD+ + Aminoacetaldehyde => 2 H+ + NADH + Glycine  (cytosol)
   Genes: Oleispira_sp._MAG_04__testmultiplegenomes.RAST.CDS.582 or Oleispira_sp._MAG_04__testmultiplegenomes.RAST.CDS.3184

227. methionyl aminopeptidase
   H2O + L glycinylglutamate <=> L-Glutamate + Glycine  (cytosol)
   Genes: (Oleispira_sp._MAG_04__testmultiplegenomes.RAST.CDS.1389 or Oleispira_sp._MAG_04__testmultiplegenomes.RAST.CDS.2264) or Oleispira_sp._MAG_04__testmultiplegenomes.RAST.CDS.3709 or Oleispira_sp._MAG_04__testmultiplegenomes.RAST.CDS.2712

228. 10 Formyltetrahydrofolate L glutamate ligase ADP forming, EC 6.3.2.12, 6.3.2.17
   ATP + L-Glutamate + 10-Formyltetrahydrofolate => H+ + ADP + Phosphate + 10-Formyltetrahydrofolyl L-glutamate  (cytosol)
   Genes: Oleispira_sp._MAG_04__testmultiplegenomes.RAST.CDS.3281 and Oleispira_sp._MAG_04__testmultiplegenomes.RAST.CDS.3281

229. gamma glutamyltranspeptidase family protein, EC 2.3.2.2
   H+ + L-Glutamate + L-3-Cyanoalanine => H2O + CO2 + Gamma-Glutamyl-3-aminopropiononitrile  (cytosol)
   Genes: Oleispira_sp._MAG_04__testmultiplegenomes.RAST.CDS.3190

230. methionyl aminopeptidase
   H2O + alaglu <=> L-Glutamate + L-Alanine  (cytosol)
   Genes: (Oleispira_sp._MAG_04__testmultiplegenomes.RAST.CDS.1389 or Oleispira_sp._MAG_04__testmultiplegenomes.RAST.CDS.2264) or Oleispira_sp._MAG_04__testmultiplegenomes.RAST.CDS.3709 or Oleispira_sp._MAG_04__testmultiplegenomes.RAST.CDS.2712

231. RXN0 6975c, EC 3.4.13.18
   H2O + alaasp <=> L-Alanine + L-Aspartate  (cytosol)
   Genes: (Oleispira_sp._MAG_04__testmultiplegenomes.RAST.CDS.1389 or Oleispira_sp._MAG_04__testmultiplegenomes.RAST.CDS.2264) or Oleispira_sp._MAG_04__testmultiplegenomes.RAST.CDS.3709 or Oleispira_sp._MAG_04__testmultiplegenomes.RAST.CDS.2712

232. methionyl aminopeptidase
   H2O + H+ + metala <=> L-Methionine + L-Alanine  (cytosol)
   Genes: (Oleispira_sp._MAG_04__testmultiplegenomes.RAST.CDS.2264 or Oleispira_sp._MAG_04__testmultiplegenomes.RAST.CDS.1389) or Oleispira_sp._MAG_04__testmultiplegenomes.RAST.CDS.3709 or Oleispira_sp._MAG_04__testmultiplegenomes.RAST.CDS.2712

233. RXN0 6976c, EC 3.4.13.18
   H2O + alagln <=> L-Glutamine + L-Alanine  (cytosol)
   Genes: (Oleispira_sp._MAG_04__testmultiplegenomes.RAST.CDS.2264 or Oleispira_sp._MAG_04__testmultiplegenomes.RAST.CDS.1389) or Oleispira_sp._MAG_04__testmultiplegenomes.RAST.CDS.3709 or Oleispira_sp._MAG_04__testmultiplegenomes.RAST.CDS.2712

234. RXN0 6977c, EC 3.4.13.18
   H2O + L-alanylglycine <=> L-Alanine + Glycine  (cytosol)
   Genes: (Oleispira_sp._MAG_04__testmultiplegenomes.RAST.CDS.2264 or Oleispira_sp._MAG_04__testmultiplegenomes.RAST.CDS.1389) or Oleispira_sp._MAG_04__testmultiplegenomes.RAST.CDS.3709 or Oleispira_sp._MAG_04__testmultiplegenomes.RAST.CDS.2712

235. RXN0 6978c, EC 3.4.13.18
   H2O + L alaninylhistidine <=> L-Alanine + L-Histidine  (cytosol)
   Genes: (Oleispira_sp._MAG_04__testmultiplegenomes.RAST.CDS.1389 or Oleispira_sp._MAG_04__testmultiplegenomes.RAST.CDS.2264) or Oleispira_sp._MAG_04__testmultiplegenomes.RAST.CDS.3709 or Oleispira_sp._MAG_04__testmultiplegenomes.RAST.CDS.2712

236. methionyl aminopeptidase
   H2O + L alaninylthreonine <=> L-Alanine + L-Threonine  (cytosol)
   Genes: (Oleispira_sp._MAG_04__testmultiplegenomes.RAST.CDS.1389 or Oleispira_sp._MAG_04__testmultiplegenomes.RAST.CDS.2264) or Oleispira_sp._MAG_04__testmultiplegenomes.RAST.CDS.3709 or Oleispira_sp._MAG_04__testmultiplegenomes.RAST.CDS.2712

237. RXN0 6974c, EC 3.4.13.18
   H2O + L Glycinylmethionine <=> L-Methionine + Glycine  (cytosol)
   Genes: (Oleispira_sp._MAG_04__testmultiplegenomes.RAST.CDS.1389 or Oleispira_sp._MAG_04__testmultiplegenomes.RAST.CDS.2264) or Oleispira_sp._MAG_04__testmultiplegenomes.RAST.CDS.3709 or Oleispira_sp._MAG_04__testmultiplegenomes.RAST.CDS.2712

238. RXN0 6987c, EC 3.4.13.18
   H2O + glyasp <=> L-Aspartate + Glycine  (cytosol)
   Genes: (Oleispira_sp._MAG_04__testmultiplegenomes.RAST.CDS.2264 or Oleispira_sp._MAG_04__testmultiplegenomes.RAST.CDS.1389) or Oleispira_sp._MAG_04__testmultiplegenomes.RAST.CDS.3709 or Oleispira_sp._MAG_04__testmultiplegenomes.RAST.CDS.2712

239. methionyl aminopeptidase
   H2O + glyasn <=> Glycine + L-Asparagine  (cytosol)
   Genes: (Oleispira_sp._MAG_04__testmultiplegenomes.RAST.CDS.2264 or Oleispira_sp._MAG_04__testmultiplegenomes.RAST.CDS.1389) or Oleispira_sp._MAG_04__testmultiplegenomes.RAST.CDS.3709 or Oleispira_sp._MAG_04__testmultiplegenomes.RAST.CDS.2712

240. RXN0 6983c, EC 3.4.13.18
   H2O + L glycinylglutamine <=> L-Glutamine + Glycine  (cytosol)
   Genes: (Oleispira_sp._MAG_04__testmultiplegenomes.RAST.CDS.1389 or Oleispira_sp._MAG_04__testmultiplegenomes.RAST.CDS.2264) or Oleispira_sp._MAG_04__testmultiplegenomes.RAST.CDS.3709 or Oleispira_sp._MAG_04__testmultiplegenomes.RAST.CDS.2712

241. Gly Cys aminopeptidase, EC 3.4.11.2
   H2O + glycys <=> Glycine + L-Cysteine  (cytosol)
   Genes: (Oleispira_sp._MAG_04__testmultiplegenomes.RAST.CDS.1389 or Oleispira_sp._MAG_04__testmultiplegenomes.RAST.CDS.2264) or Oleispira_sp._MAG_04__testmultiplegenomes.RAST.CDS.3709 or Oleispira_sp._MAG_04__testmultiplegenomes.RAST.CDS.2712

242. Gly Leu aminopeptidase, EC 3.4.11.2
   H2O + Glycylleucine <=> Glycine + L-Leucine  (cytosol)
   Genes: (Oleispira_sp._MAG_04__testmultiplegenomes.RAST.CDS.2264 or Oleispira_sp._MAG_04__testmultiplegenomes.RAST.CDS.1389) or Oleispira_sp._MAG_04__testmultiplegenomes.RAST.CDS.3709 or Oleispira_sp._MAG_04__testmultiplegenomes.RAST.CDS.2712

243. Gly Phe aminopeptidase, EC 3.4.11.2
   H2O + Glycylphenylalanine <=> Glycine + L-Phenylalanine  (cytosol)
   Genes: (Oleispira_sp._MAG_04__testmultiplegenomes.RAST.CDS.1389 or Oleispira_sp._MAG_04__testmultiplegenomes.RAST.CDS.2264) or Oleispira_sp._MAG_04__testmultiplegenomes.RAST.CDS.3709 or Oleispira_sp._MAG_04__testmultiplegenomes.RAST.CDS.2712

244. Gly Try aminopeptidase, EC 3.4.11.2
   H2O + glytyr <=> Glycine + L-Tyrosine  (cytosol)
   Genes: (Oleispira_sp._MAG_04__testmultiplegenomes.RAST.CDS.1389 or Oleispira_sp._MAG_04__testmultiplegenomes.RAST.CDS.2264) or Oleispira_sp._MAG_04__testmultiplegenomes.RAST.CDS.3709 or Oleispira_sp._MAG_04__testmultiplegenomes.RAST.CDS.2712

245. hydrogen ferredoxin oxidoreductase, EC 1.12.7.2, 1.12.99.-
   2 H+ + 2 Reduced ferredoxin <=> Hydrogen + 2 Oxidized ferredoxin  (cytosol)
   Genes: Oleispira_sp._MAG_04__testmultiplegenomes.RAST.CDS.391 or Oleispira_sp._MAG_04__testmultiplegenomes.RAST.CDS.1362 or Oleispira_sp._MAG_04__testmultiplegenomes.RAST.CDS.1361

246. Ferredoxin NADP plus oxidoreductase, EC 1.18.1.2
   H+ + NADP+ + Reduced ferredoxin => NADPH + Oxidized ferredoxin  (cytosol)
   Genes: Oleispira_sp._MAG_04__testmultiplegenomes.RAST.CDS.2695

247. protein dithiol NADP plus oxidoreductase, EC 1.8.1.8
   NADP+ + prodthl <=> H+ + NADPH + prodslfd  (cytosol)
   Genes: Oleispira_sp._MAG_04__testmultiplegenomes.RAST.CDS.3774

248. GcpE protein nuclear gene for chloroplast product, EC 1.17.4.3
   2-C-methyl-D-erythritol 2,4-cyclodiphosphate + prodthl => H2O + 1-hydroxy-2-methyl-2-(E)-butenyl 4-diphosphate + prodslfd  (cytosol)
   Genes: unknown gene

249. 3 hydroxyacyl acyl carrier protein dehydratase n C12 1, EC 4.2.1.61
   (R)-3-hydroxy-cis-dodec-5-enoyl-[acyl-carrier protein] <=> H2O + Trans-3-cis-5-dodecenoyl-[acyl-carrier protein]  (cytosol)
   Genes: Oleispira_sp._MAG_04__testmultiplegenomes.RAST.CDS.2021 or Oleispira_sp._MAG_04__testmultiplegenomes.RAST.CDS.2252

250. 3 hydroxyacyl acyl carrier protein dehydratase n C14 1, EC 4.2.1.61
   (R)-3-hydroxy-cis-myristol-7-eoyl-[acyl-carrier protein] <=> H2O + Trans-3-cis-7-myristoleoyl-[acyl-carrier protein]  (cytosol)
   Genes: Oleispira_sp._MAG_04__testmultiplegenomes.RAST.CDS.2252 or Oleispira_sp._MAG_04__testmultiplegenomes.RAST.CDS.2021

251. 3 hydroxyacyl acyl carrier protein dehydratase n C16 1, EC 4.2.1.61
   (R)-3-hydroxy-cis-palm-9-eoyl-[acyl-carrier protein] <=> H2O + Trans-3-cis-9-palmitoleoyl-[acyl-carrier protein]  (cytosol)
   Genes: Oleispira_sp._MAG_04__testmultiplegenomes.RAST.CDS.2021

252. 3 hydroxyacyl acyl carrier protein dehydratase n C18 1, EC 4.2.1.61
   (R)-3-hydroxy-cis-vacc-11-enoyl-[acyl-carrier protein] <=> H2O + Trans-3-cis-11-vacceoyl-[acyl-carrier protein]  (cytosol)
   Genes: Oleispira_sp._MAG_04__testmultiplegenomes.RAST.CDS.2021

253. 3 hydroxyacyl acyl carrier protein dehydratase n C4 0, EC 4.2.1.58
   (3R)-3-Hydroxyacyl-[acyl-carrier protein] <=> H2O + But-2-enoyl-[acyl-carrier protein]  (cytosol)
   Genes: Oleispira_sp._MAG_04__testmultiplegenomes.RAST.CDS.2021

254. N Acetyl D glucosamineanhydrousN Acetylmuramyl tripeptide amidase periplasm
   H2O + N-Acetyl-D-glucosamine(anhydrous)N-Acetylmuramyl-tripeptide <=> L-alanine-D-glutamate-meso-2,6-diaminoheptanedioate + N-Acetyl-D-glucosamine(anhydrous)N-Acetylmuramic acid  (cytosol)
   Genes: Oleispira_sp._MAG_04__testmultiplegenomes.RAST.CDS.2489 or Oleispira_sp._MAG_04__testmultiplegenomes.RAST.CDS.2044

255. anhydrous N Acetylmuramyl tripeptide amidase
   H2O + 1,6-anhydrous-N-Acetylmuramyl-tripeptide <=> L-alanine-D-glutamate-meso-2,6-diaminoheptanedioate + 1,6-anhydrous-N-Acetylmuramate  (cytosol)
   Genes: Oleispira_sp._MAG_04__testmultiplegenomes.RAST.CDS.2489 or Oleispira_sp._MAG_04__testmultiplegenomes.RAST.CDS.2044

256. anhydrous N Acetylmuramyl tetrapeptide amidase
   H2O + 1,6-anhydrous-N-Acetylmuramyl-tetrapeptide <=> 1,6-anhydrous-N-Acetylmuramate + L-alanine-D-glutamate-meso-2,6-diaminoheptanedioate-D-alanine  (cytosol)
   Genes: Oleispira_sp._MAG_04__testmultiplegenomes.RAST.CDS.2489 or Oleispira_sp._MAG_04__testmultiplegenomes.RAST.CDS.2044

257. UDP N acetylmuramate L alanyl gamma D glutamyl meso diaminopimelate D alanine ligase
   ATP + UDP-N-acetylmuramate + L-alanine-D-glutamate-meso-2,6-diaminoheptanedioate-D-alanine => H+ + ADP + Phosphate + UDP-N-acetylmuramoyl-L-alanyl-D-gamma-glutamyl-meso-2,6-diaminopimelate-D-alanine  (cytosol)
   Genes: Oleispira_sp._MAG_04__testmultiplegenomes.RAST.CDS.780

258. 1 6 anhydrous N Acetylmuramate kinase
   ATP + H2O + 1,6-anhydrous-N-Acetylmuramate => ADP + N-acetylmuramate 6-phosphate  (cytosol)
   Genes: Oleispira_sp._MAG_04__testmultiplegenomes.RAST.CDS.1483

259. 4 amino 2 methyl 5 phosphomethylpyrimidine synthetase
   H2O + NAD+ + 5-amino-1-(5-phospho-D-ribosyl)imidazole <=> 4 H+ + NADH + 2 Formate + 4-Amino-2-methyl-5-phosphomethylpyrimidine  (cytosol)
   Genes: Oleispira_sp._MAG_04__testmultiplegenomes.RAST.CDS.1449

260. P1 P5 bis5 adenosylpentaphosphate nucleotidohydrolase ATP forming, EC 3.6.1.61
   H2O + P1,P5-Bis(5'-adenosyl) pentaphosphate <=> ATP + ADP  (cytosol)
   Genes: Oleispira_sp._MAG_04__testmultiplegenomes.RAST.CDS.2885

261. dihydroorotic acid menaquinone 8, EC 1.3.3.1
   dhor_S + Menaquinone 8 => Orotate + Menaquinol 8  (cytosol)
   Genes: Oleispira_sp._MAG_04__testmultiplegenomes.RAST.CDS.1061

262. fatty acid CoA thioesterase tetradecenoate
   H2O + Tetradecenoyl-CoA;(2E)-Tetradecenoyl-CoA => 2 H+ + CoA + Tetradecenoate (n-C14:1)  (cytosol)
   Genes: Oleispira_sp._MAG_04__testmultiplegenomes.RAST.CDS.3625

263. enterobactin FeIII binding spontaneous
   Enterochelin + Iron (Fe3+) => Fe-enterobactin  (extracellular space)
   Genes: unknown gene

264. Gp4G hydrolase
   H2O + gppppg <=> 2 GDP  (cytosol)
   Genes: Oleispira_sp._MAG_04__testmultiplegenomes.RAST.CDS.2885

265. LPS heptose kinase I LPS core synthesis
   ATP + Heptosyl-heptosyl-kdo2-lipidA => 4 H+ + ADP + Phospho-heptosyl-heptosyl-kdo2-lipidA  (cytosol)
   Genes: unknown gene

266. heptosyltransferase III LPS core synthesis
   ADP-L-glycero-D-manno-heptose + Phospho-heptosyl-heptosyl-kdo2-lipidA => ADP + Heptosyl-phospho-heptosyl-heptosyl-kdo2-lipidA  (cytosol)
   Genes: unknown gene

267. LPS heptose kinase II LPS core synthesis
   ATP + Heptosyl-phospho-heptosyl-heptosyl-kdo2-lipidA => H+ + ADP + Phospho-heptosyl-phospho-heptosyl-heptosyl-kdo2-lipidA  (cytosol)
   Genes: unknown gene

268. 3 deoxy D manno octulosonic acid transferase III LPS core biosynthesis
   CMP-3-deoxy-D-manno-octulosonate + Phospho-heptosyl-phospho-heptosyl-heptosyl-kdo2-lipidA => H+ + CMP + Kdo-phospho-heptosyl-phospho-heptosyl-heptosyl-kdo2-lipidA  (cytosol)
   Genes: unknown gene

269. rhamnosyltransferase I LPS core biosynthesis
   4 H+ + DTDP-L-rhamnose + Kdo-phospho-heptosyl-phospho-heptosyl-heptosyl-kdo2-lipidA => DTDP + Inner core oligosaccharide lipid A (E coli)  (cytosol)
   Genes: unknown gene

270. glucosyltransferase I LPS core synthesis
   UDPglucose + Inner core oligosaccharide lipid A (E coli) => 4 H+ + UDP + Glucosyl-inner core oligosaccharide lipid A  (cytosol)
   Genes: unknown gene

271. galactosyltransferase I LPS core synthesis
   UDPglucose + Glucosyl-inner core oligosaccharide lipid A => UDP + Galactosyl-glucosyl-inner core oligosaccharide lipid A  (cytosol)
   Genes: unknown gene

272. glucosyltransferase II LPS core synthesis
   UDPglucose + Galactosyl-glucosyl-inner core oligosaccharide lipid A => UDP + Glucosyl-galactosyl-glucosyl-inner core oligosaccharide lipid A  (cytosol)
   Genes: unknown gene

273. glucosyltransferase III LPS core synthesis
   UDPglucose + Glucosyl-galactosyl-glucosyl-inner core oligosaccharide lipid A => UDP + Glucosyl-glucosyl-galactosyl-glucosyl-inner core oligosaccharide lipid A  (cytosol)
   Genes: unknown gene

274. heptosyltransferase IV LPS core synthesis
   ADP-L-glycero-D-manno-heptose + Glucosyl-glucosyl-galactosyl-glucosyl-inner core oligosaccharide lipid A => ADP + Core oligosaccharide lipid A  (cytosol)
   Genes: unknown gene

275. lactate oxidation, EC 1.1.2.3
   L-Lactate + Ubiquinone-8 => Pyruvate + Ubiquinol-8  (cytosol)
   Genes: Oleispira_sp._MAG_04__testmultiplegenomes.RAST.CDS.114

276. L Lactate dehydrogenase menaquinone, EC 1.1.2.3
   L-Lactate + Menaquinone 8 => Pyruvate + Menaquinol 8  (cytosol)
   Genes: Oleispira_sp._MAG_04__testmultiplegenomes.RAST.CDS.114

277. Lysophospholipase L2 2 acylglycerophosphotidate n C14 1, EC 3.1.1.5
   H2O + 2-tetradec-7-enoyl-sn-glycerol 3-phosphate => 2 H+ + Glycerol 3-phosphate + Tetradecenoate (n-C14:1)  (cytosol)
   Genes: Oleispira_sp._MAG_04__testmultiplegenomes.RAST.CDS.3847 or Oleispira_sp._MAG_04__testmultiplegenomes.RAST.CDS.3111

278. Lysophospholipase L2 2 acylglycerophosphoethanolamine n C14 1, EC 3.1.1.5
   H2O + 2-Acyl-sn-glycero-3-phosphoethanolamine (n-C14:1) => H+ + Sn-Glycero-3-phosphoethanolamine + Tetradecenoate (n-C14:1)  (cytosol)
   Genes: Oleispira_sp._MAG_04__testmultiplegenomes.RAST.CDS.3847 or Oleispira_sp._MAG_04__testmultiplegenomes.RAST.CDS.3111

279. Lysophospholipase L2 2 acylglycerophosphoglycerol n C14 1, EC 3.1.1.5
   H2O + 2-Acyl-sn-glycero-3-phosphoglycerol (n-C14:1) => H+ + Tetradecenoate (n-C14:1) + Glycerophosphoglycerol  (cytosol)
   Genes: Oleispira_sp._MAG_04__testmultiplegenomes.RAST.CDS.3111 or Oleispira_sp._MAG_04__testmultiplegenomes.RAST.CDS.3847

280. murein D D carboxypeptidase murein5px4p periplasm, EC 3.4.16.4
   H2O + Two disacharide linked murein units, pentapeptide crosslinked tetrapeptide (A2pm->D-ala) (middle of chain) <=> D-Alanine + Two disacharide linked murein units, tetrapeptide corsslinked tetrapeptide (A2pm->D-ala) (middle of chain)  (cytosol)
   Genes: Oleispira_sp._MAG_04__testmultiplegenomes.RAST.CDS.1628

281. murein D D carboxypeptidase murein5p4p periplasm, EC 3.4.16.4
   H2O + Two linked disacharide pentapeptide and tetrapeptide murein units (uncrosslinked, middle of chain) <=> D-Alanine + Two linked disacharide tetrapeptide murein units (uncrosslinked, middle of chain)  (cytosol)
   Genes: Oleispira_sp._MAG_04__testmultiplegenomes.RAST.CDS.1628

282. murein D D endopeptidase murein4px4px4p periplasm
   H2O + Three disacharide linked murein units (tetrapeptide crosslinked tetrapeptide (A2pm->D-ala) & tetrapeptide corsslinked tetrapeptide (A2pm->D-ala)) (middle of chain) <=> Three disacharide linked murein units (tetrapeptide crosslinked tetrapeptide (A2pm->D-ala), one uncrosslinked tetrapaptide) (middle of chain)  (cytosol)
   Genes: Oleispira_sp._MAG_04__testmultiplegenomes.RAST.CDS.1628

283. Malate dehydrogenase menaquinone 8 as acceptor, EC 1.1.99.16
   L-Malate + Menaquinone 8 => Oxaloacetate + Menaquinol 8  (cytosol)
   Genes: Oleispira_sp._MAG_04__testmultiplegenomes.RAST.CDS.1990 or Oleispira_sp._MAG_04__testmultiplegenomes.RAST.CDS.1127

284. NADH dehydrogenase menaquinone 8 0 protons, EC 1.6.5.3
   H+ + NADH + Menaquinone 8 => NAD+ + Menaquinol 8  (cytosol)
   Genes: Oleispira_sp._MAG_04__testmultiplegenomes.RAST.CDS.3411

285. RXN0 5107c, EC 3.6.1.-
   H2O + DTTP => 2 H+ + Diphosphate + DTMP  (cytosol)
   Genes: Oleispira_sp._MAG_04__testmultiplegenomes.RAST.CDS.3352

286. polyphosphate kinase, EC 2.7.4.1
   ATP + Phosphate <=> ADP + Diphosphate  (cytosol)
   Genes: Oleispira_sp._MAG_04__testmultiplegenomes.RAST.CDS.3173

287. Sulfate adenyltransferase
   ATP + H2O + GTP + Sulfate => H+ + Phosphate + Diphosphate + GDP + Adenosine 5'-phosphosulfate  (cytosol)
   Genes: (Oleispira_sp._MAG_04__testmultiplegenomes.RAST.CDS.547 or Oleispira_sp._MAG_04__testmultiplegenomes.RAST.CDS.1103) and (Oleispira_sp._MAG_04__testmultiplegenomes.RAST.CDS.1102 or Oleispira_sp._MAG_04__testmultiplegenomes.RAST.CDS.548)

288. AMP sulfite thioredoxin disulfide oxidoreductaseadenosine 5 phosphosulfate forming, EC 1.8.4.10
   Adenosine 5'-phosphosulfate + Reduced thioredoxin => H+ + AMP + Sulfite + Oxidized thioredoxin  (cytosol)
   Genes: Oleispira_sp._MAG_04__testmultiplegenomes.RAST.CDS.3258 or Oleispira_sp._MAG_04__testmultiplegenomes.RAST.CDS.3801

289. peptide methionine thioredoxin disulfide S oxidoreductase, EC 1.8.4.12
   H2O + Oxidized thioredoxin + peptmet_L <=> Reduced thioredoxin + peptmetox_L  (cytosol)
   Genes: Oleispira_sp._MAG_04__testmultiplegenomes.RAST.CDS.2475

290. O3 acetyl L serine thiosulfate 2 amino 2 carboxyethyltransferase reducing L cysteine forming, EC 2.5.1.47, 2.5.1.49
   O-Acetyl-L-serine + Thiosulfate + Reduced thioredoxin => H+ + Acetate + Sulfite + L-Cysteine + Oxidized thioredoxin  (cytosol)
   Genes: Oleispira_sp._MAG_04__testmultiplegenomes.RAST.CDS.2735

291. NTRARz
   H2O + Nitrite + Oxidized thioredoxin => Nitrate + Reduced thioredoxin  (cytosol)
   Genes: unknown gene

292. hydrogen peroxide reductase thioredoxin, EC 1.11.1.-
   Hydrogen peroxide + Reduced thioredoxin => 2 H2O + Oxidized thioredoxin  (cytosol)
   Genes: Oleispira_sp._MAG_04__testmultiplegenomes.RAST.CDS.1676

293. Guanylate kinase
   H+ + GMP + DATP <=> GDP + DADP  (cytosol)
   Genes: Oleispira_sp._MAG_04__testmultiplegenomes.RAST.CDS.3207

294. NAD kinase dTTP, EC 2.7.1.23
   NAD+ + DTTP => H+ + NADP+ + DTDP  (cytosol)
   Genes: Oleispira_sp._MAG_04__testmultiplegenomes.RAST.CDS.3714

295. diaminopimelate dehydrogenase
   2 H+ + Ammonium + NADPH + 2,3,4,5-Tetrahydrodipicolinate => NADP+ + 26dap_M  (cytosol)
   Genes: unknown gene

296. 4 phosphonooxythreonine NAD oxidoreductase, EC 1.1.1.262
   NAD+ + O-Phospho-4-hydroxy-L-threonine => CO2 + NADH + 3a2opp  (cytosol)
   Genes: Oleispira_sp._MAG_04__testmultiplegenomes.RAST.CDS.2882

297. R05611, EC 2.5.1.-
   Isopentenyl diphosphate + All-trans-Heptaprenyl diphosphate => H+ + Diphosphate + All-trans-Octaprenyl diphosphate  (cytosol)
   Genes: unknown gene

298. methionyl aminopeptidase
   H2O + Glycylproline => Glycine + L-Proline  (cytosol)
   Genes: (Oleispira_sp._MAG_04__testmultiplegenomes.RAST.CDS.2264 or Oleispira_sp._MAG_04__testmultiplegenomes.RAST.CDS.1389) or Oleispira_sp._MAG_04__testmultiplegenomes.RAST.CDS.3709 or Oleispira_sp._MAG_04__testmultiplegenomes.RAST.CDS.2712

299. proline oxidase, EC 1.5.1.2
   L-Proline + Ubiquinone-8 => H+ + 1-Pyrroline-5-carboxylate + Ubiquinol-8  (cytosol)
   Genes: Oleispira_sp._MAG_04__testmultiplegenomes.RAST.CDS.2398

300. RXN0 6979c, EC 3.4.13.18
   H2O + L alaninylleucine => L-Alanine + L-Leucine  (cytosol)
   Genes: (Oleispira_sp._MAG_04__testmultiplegenomes.RAST.CDS.2264 or Oleispira_sp._MAG_04__testmultiplegenomes.RAST.CDS.1389) or Oleispira_sp._MAG_04__testmultiplegenomes.RAST.CDS.3709 or Oleispira_sp._MAG_04__testmultiplegenomes.RAST.CDS.2712

301. Protein biosynthesis
   => proteinsynth  (cytosol)
   Genes: (Oleispira_sp._MAG_04__testmultiplegenomes.RAST.CDS.1458 and Oleispira_sp._MAG_04__testmultiplegenomes.RAST.CDS.599 and Oleispira_sp._MAG_04__testmultiplegenomes.RAST.CDS.2588 and Oleispira_sp._MAG_04__testmultiplegenomes.RAST.CDS.206 and Oleispira_sp._MAG_04__testmultiplegenomes.RAST.CDS.3639 and Oleispira_sp._MAG_04__testmultiplegenomes.RAST.CDS.2028 and Oleispira_sp._MAG_04__testmultiplegenomes.RAST.CDS.3195 and Oleispira_sp._MAG_04__testmultiplegenomes.RAST.CDS.1944 and Oleispira_sp._MAG_04__testmultiplegenomes.RAST.CDS.596 and Oleispira_sp._MAG_04__testmultiplegenomes.RAST.CDS.611 and Oleispira_sp._MAG_04__testmultiplegenomes.RAST.CDS.610 and (Oleispira_sp._MAG_04__testmultiplegenomes.RAST.CDS.2001 or Oleispira_sp._MAG_04__testmultiplegenomes.RAST.CDS.1096) and Oleispira_sp._MAG_04__testmultiplegenomes.RAST.CDS.675 and Oleispira_sp._MAG_04__testmultiplegenomes.RAST.CDS.2172 and Oleispira_sp._MAG_04__testmultiplegenomes.RAST.CDS.2634 and (Oleispira_sp._MAG_04__testmultiplegenomes.RAST.CDS.3800 or Oleispira_sp._MAG_04__testmultiplegenomes.RAST.CDS.1759) and Oleispira_sp._MAG_04__testmultiplegenomes.RAST.CDS.605 and (Oleispira_sp._MAG_04__testmultiplegenomes.RAST.CDS.169 or Oleispira_sp._MAG_04__testmultiplegenomes.RAST.CDS.349) and Oleispira_sp._MAG_04__testmultiplegenomes.RAST.CDS.613 and Oleispira_sp._MAG_04__testmultiplegenomes.RAST.CDS.3785 and Oleispira_sp._MAG_04__testmultiplegenomes.RAST.CDS.621 and Oleispira_sp._MAG_04__testmultiplegenomes.RAST.CDS.616 and Oleispira_sp._MAG_04__testmultiplegenomes.RAST.CDS.3855 and Oleispira_sp._MAG_04__testmultiplegenomes.RAST.CDS.607 and Oleispira_sp._MAG_04__testmultiplegenomes.RAST.CDS.608 and (Oleispira_sp._MAG_04__testmultiplegenomes.RAST.CDS.1094 or Oleispira_sp._MAG_04__testmultiplegenomes.RAST.CDS.2002) and Oleispira_sp._MAG_04__testmultiplegenomes.RAST.CDS.614 and Oleispira_sp._MAG_04__testmultiplegenomes.RAST.CDS.685 and Oleispira_sp._MAG_04__testmultiplegenomes.RAST.CDS.594 and Oleispira_sp._MAG_04__testmultiplegenomes.RAST.CDS.677 and Oleispira_sp._MAG_04__testmultiplegenomes.RAST.CDS.3196 and Oleispira_sp._MAG_04__testmultiplegenomes.RAST.CDS.620 and Oleispira_sp._MAG_04__testmultiplegenomes.RAST.CDS.2181 and Oleispira_sp._MAG_04__testmultiplegenomes.RAST.CDS.2184 and Oleispira_sp._MAG_04__testmultiplegenomes.RAST.CDS.2182 and (Oleispira_sp._MAG_04__testmultiplegenomes.RAST.CDS.1087 or Oleispira_sp._MAG_04__testmultiplegenomes.RAST.CDS.856) and Oleispira_sp._MAG_04__testmultiplegenomes.RAST.CDS.2770 and Oleispira_sp._MAG_04__testmultiplegenomes.RAST.CDS.207 and Oleispira_sp._MAG_04__testmultiplegenomes.RAST.CDS.602 and Oleispira_sp._MAG_04__testmultiplegenomes.RAST.CDS.2179 and Oleispira_sp._MAG_04__testmultiplegenomes.RAST.CDS.2263 and Oleispira_sp._MAG_04__testmultiplegenomes.RAST.CDS.615 and Oleispira_sp._MAG_04__testmultiplegenomes.RAST.CDS.609 and Oleispira_sp._MAG_04__testmultiplegenomes.RAST.CDS.3414 and Oleispira_sp._MAG_04__testmultiplegenomes.RAST.CDS.3330 and Oleispira_sp._MAG_04__testmultiplegenomes.RAST.CDS.3642 and Oleispira_sp._MAG_04__testmultiplegenomes.RAST.CDS.1950 and Oleispira_sp._MAG_04__testmultiplegenomes.RAST.CDS.1951 and Oleispira_sp._MAG_04__testmultiplegenomes.RAST.CDS.598 and Oleispira_sp._MAG_04__testmultiplegenomes.RAST.CDS.612 and Oleispira_sp._MAG_04__testmultiplegenomes.RAST.CDS.597 and Oleispira_sp._MAG_04__testmultiplegenomes.RAST.CDS.3933 and Oleispira_sp._MAG_04__testmultiplegenomes.RAST.CDS.606 and Oleispira_sp._MAG_04__testmultiplegenomes.RAST.CDS.684 and Oleispira_sp._MAG_04__testmultiplegenomes.RAST.CDS.2983 and Oleispira_sp._MAG_04__testmultiplegenomes.RAST.CDS.3874 and Oleispira_sp._MAG_04__testmultiplegenomes.RAST.CDS.212 and Oleispira_sp._MAG_04__testmultiplegenomes.RAST.CDS.601 and Oleispira_sp._MAG_04__testmultiplegenomes.RAST.CDS.604 and Oleispira_sp._MAG_04__testmultiplegenomes.RAST.CDS.618 and Oleispira_sp._MAG_04__testmultiplegenomes.RAST.CDS.2221 and Oleispira_sp._MAG_04__testmultiplegenomes.RAST.CDS.2804 and Oleispira_sp._MAG_04__testmultiplegenomes.RAST.CDS.211 and Oleispira_sp._MAG_04__testmultiplegenomes.RAST.CDS.1999 and Oleispira_sp._MAG_04__testmultiplegenomes.RAST.CDS.3777 and Oleispira_sp._MAG_04__testmultiplegenomes.RAST.CDS.617 and Oleispira_sp._MAG_04__testmultiplegenomes.RAST.CDS.2183 and Oleispira_sp._MAG_04__testmultiplegenomes.RAST.CDS.619 and (Oleispira_sp._MAG_04__testmultiplegenomes.RAST.CDS.1481 or Oleispira_sp._MAG_04__testmultiplegenomes.RAST.CDS.2505) and Oleispira_sp._MAG_04__testmultiplegenomes.RAST.CDS.3776 and Oleispira_sp._MAG_04__testmultiplegenomes.RAST.CDS.676 and Oleispira_sp._MAG_04__testmultiplegenomes.RAST.CDS.603 and Oleispira_sp._MAG_04__testmultiplegenomes.RAST.CDS.2895) or Oleispira_sp._MAG_04__testmultiplegenomes.RAST.CDS.2267 or Oleispira_sp._MAG_04__testmultiplegenomes.RAST.CDS.745 or Oleispira_sp._MAG_04__testmultiplegenomes.RAST.CDS.213 or Oleispira_sp._MAG_04__testmultiplegenomes.RAST.CDS.210

302. DNA replication
   => dnarep  (cytosol)
   Genes: (Oleispira_sp._MAG_04__testmultiplegenomes.RAST.CDS.2969 or Oleispira_sp._MAG_04__testmultiplegenomes.RAST.CDS.1881) or ((Oleispira_sp._MAG_04__testmultiplegenomes.RAST.CDS.1088 or Oleispira_sp._MAG_04__testmultiplegenomes.RAST.CDS.855) and Oleispira_sp._MAG_04__testmultiplegenomes.RAST.CDS.2617 and Oleispira_sp._MAG_04__testmultiplegenomes.RAST.CDS.2222 and Oleispira_sp._MAG_04__testmultiplegenomes.RAST.CDS.2223 and (Oleispira_sp._MAG_04__testmultiplegenomes.RAST.CDS.2268 or Oleispira_sp._MAG_04__testmultiplegenomes.RAST.CDS.3008) and (Oleispira_sp._MAG_04__testmultiplegenomes.RAST.CDS.1093 or Oleispira_sp._MAG_04__testmultiplegenomes.RAST.CDS.2230) and Oleispira_sp._MAG_04__testmultiplegenomes.RAST.CDS.1597 and (Oleispira_sp._MAG_04__testmultiplegenomes.RAST.CDS.2336 or Oleispira_sp._MAG_04__testmultiplegenomes.RAST.CDS.3717) and Oleispira_sp._MAG_04__testmultiplegenomes.RAST.CDS.3876 and Oleispira_sp._MAG_04__testmultiplegenomes.RAST.CDS.1266 and Oleispira_sp._MAG_04__testmultiplegenomes.RAST.CDS.2027 and (Oleispira_sp._MAG_04__testmultiplegenomes.RAST.CDS.1089 or Oleispira_sp._MAG_04__testmultiplegenomes.RAST.CDS.854) and (Oleispira_sp._MAG_04__testmultiplegenomes.RAST.CDS.851 or Oleispira_sp._MAG_04__testmultiplegenomes.RAST.CDS.1092) and (Oleispira_sp._MAG_04__testmultiplegenomes.RAST.CDS.197 or Oleispira_sp._MAG_04__testmultiplegenomes.RAST.CDS.1095 or Oleispira_sp._MAG_04__testmultiplegenomes.RAST.CDS.330) and Oleispira_sp._MAG_04__testmultiplegenomes.RAST.CDS.3664) or Oleispira_sp._MAG_04__testmultiplegenomes.RAST.CDS.1505 or Oleispira_sp._MAG_04__testmultiplegenomes.RAST.CDS.3943 or Oleispira_sp._MAG_04__testmultiplegenomes.RAST.CDS.2897

303. RNA transcription
   => rnatrans  (cytosol)
   Genes: (Oleispira_sp._MAG_04__testmultiplegenomes.RAST.CDS.208 or Oleispira_sp._MAG_04__testmultiplegenomes.RAST.CDS.209) and Oleispira_sp._MAG_04__testmultiplegenomes.RAST.CDS.595 and Oleispira_sp._MAG_04__testmultiplegenomes.RAST.CDS.3361 and (Oleispira_sp._MAG_04__testmultiplegenomes.RAST.CDS.857 or Oleispira_sp._MAG_04__testmultiplegenomes.RAST.CDS.1086) and Oleispira_sp._MAG_04__testmultiplegenomes.RAST.CDS.2898 and (Oleispira_sp._MAG_04__testmultiplegenomes.RAST.CDS.183 or Oleispira_sp._MAG_04__testmultiplegenomes.RAST.CDS.907) and Oleispira_sp._MAG_04__testmultiplegenomes.RAST.CDS.2213 and (Oleispira_sp._MAG_04__testmultiplegenomes.RAST.CDS.209 or Oleispira_sp._MAG_04__testmultiplegenomes.RAST.CDS.208) and (Oleispira_sp._MAG_04__testmultiplegenomes.RAST.CDS.184 or Oleispira_sp._MAG_04__testmultiplegenomes.RAST.CDS.908) and Oleispira_sp._MAG_04__testmultiplegenomes.RAST.CDS.3859

304. RXN 13329c
   Ammonium + Glyoxylate => H2O + imogly  (cytosol)
   Genes: unknown gene

305. biotin carboxyl carrier protein carbon dioxide ligase ADP forming, EC 6.3.4.14
   ATP + Bicarbonate + Holocarboxylase (biotin covalent bound to Lys residue of apoC) => H+ + ADP + Phosphate + Apocarboxylase (Lys residue)  (cytosol)
   Genes: Oleispira_sp._MAG_04__testmultiplegenomes.RAST.CDS.220 and Oleispira_sp._MAG_04__testmultiplegenomes.RAST.CDS.706 and Oleispira_sp._MAG_04__testmultiplegenomes.RAST.CDS.706

306. Acetyl CoA carbon dioxide ligase ADP forming, EC 6.4.1.2
   Acetyl-CoA + Apocarboxylase (Lys residue) => Malonyl CoA + Holocarboxylase (biotin covalent bound to Lys residue of apoC)  (cytosol)
   Genes: Oleispira_sp._MAG_04__testmultiplegenomes.RAST.CDS.706 and Oleispira_sp._MAG_04__testmultiplegenomes.RAST.CDS.706

307. fumarate reductase, EC 1.3.99.1
   Fumarate + 2-Demethylmenaquinol 8 => Succinate + 2-Demethylmenaquinone 8  (cytosol)
   Genes: unknown gene

308. quinone reductase, EC 1.6.5.2, 1.6.5.3
   H+ + NADH + 2-Demethylmenaquinone 8 => NAD+ + 2-Demethylmenaquinol 8  (cytosol)
   Genes: Oleispira_sp._MAG_04__testmultiplegenomes.RAST.CDS.3411